AGORA2 Streptococcus agalactiae FSL S3 001: Pyruvate metabolism
Organism: Streptococcus agalactiae FSL S3 001
23 reactions and 38 genes.

- Aminoacetaldehyde + H2O + NAD+ ⇌ Glycine + 2 H+ + NADH in the cytosol. aldehyde dehydrogenase (aminoacetaldehyde, nad[c]) (EC 1.2.1.3), encoded by WP_000323650.1. MetaNetX MNXR27865.
- Acetate + ATP ⇌ Acetyl phosphate + ADP in the cytosol. acetate kinase (EC 2.7.2.1), encoded by SAG0047_RS118735 or WP_000047534.1. MetaNetX MNXR390.
- Acetyl-CoA + phosphate ⇌ Acetyl phosphate + CoA in the cytosol. phosphotransacetylase (EC 2.3.1.8), encoded by SAG0047_RS111240 or WP_032455382.1. MetaNetX MNXR4502.
- (R)-Acetoin + NAD+ → Diacetyl + H+ + NADH in the cytosol. acetoin dehydrogenase (EC 1.1.1.5), encoded by SAG0047_RS117685. MetaNetX MNXR15024.
- (R)-Acetoin ⇌ (S)-Acetoin in the cytosol. (R)-Acetoin racemase, encoded by SAG0047_RS114965 or SAG0047_RS114765 or WP_000106178.1.
- D-Glyceraldehyde + H+ + NADH ⇌ Glycerol + NAD+ in the cytosol. alcohol dehydrogenase (glycerol) (EC 1.1.1.1), encoded by QOR44_RS07990 or SAG0047_RS118205 or SAG0047_RS118200. MetaNetX MNXR68334.
- L-lactate → Acetaldehyde + Formate in the cytosol. S lactate acetaldehyde lyase formate forming, encoded by SAG0047_RS113335.
- Acetaldehyde + CoA + NAD+ ⇌ Acetyl-CoA + H+ + NADH in the cytosol. acetaldehyde dehydrogenase (acetylating) (EC 1.2.1.10), encoded by SAG0047_RS118200. MetaNetX MNXR353.
- Acetyl-CoA + Carboxybiotin-carboxyl-carrier protein → Holocarboxylase (biotin covalent bound to Lys residue of apoC) + Malonyl-CoA in the cytosol. Acetyl-CoA:carbon-dioxide ligase (ADP-forming) (EC 6.4.1.2), encoded by SAG0047_RS113635 and SAG0047_RS113640. MetaNetX MNXR48676.
- 2 Ferricytochrome c + L-lactate → 2 Ferrocytochrome C + 2 H+ + Pyruvate in the cytosol. L-Lactate dehydrogenase, irreversible, encoded by SAG0047_RS118975 or SAG0047_RS112160 or QOR44_RS04470 or WP_000197060.1.
- 2-Oxobutanoate + H+ + Pyruvate → (S)-2-Aceto-2-hydroxybutanoate + CO2 in the cytosol. 2-aceto-2-hydroxybutanoate synthase (EC 2.2.1.6), encoded by alsS. MetaNetX MNXR76182.
- D-lactate + NAD+ ⇌ H+ + NADH + Pyruvate in the cytosol. D-Lactate Dehydrogenase (EC 1.1.1.28), encoded by SAG0047_RS120475 or SAG0047_RS120475. Rhea 16372; KEGG R00704; MetaNetX MNXR101037.
- CoA + Pyruvate → Acetyl-CoA + Formate in the cytosol. pyruvate formate lyase (EC 2.3.1.54), encoded by (SAG0047_RS115080 or SAG0047_RS112885) or (SAG0047_RS116540 or SAG0047_RS112855). MetaNetX MNXR4175.
- L-lactate + Ubiquinone-8 → Pyruvate + Ubiquinol-8 in the cytosol. L-Lactate dehydrogenase (ubiquinone) (EC 1.1.2.3), encoded by SAG0047_RS118975 or WP_000197060.1 or QOR44_RS04470 or SAG0047_RS112160. MetaNetX MNXR55668.
- L-lactate + Menaquinone 8 → Menaquinol 8 + Pyruvate in the cytosol. L-Lactate dehydrogenase (menaquinone) (EC 1.1.2.3), encoded by QOR44_RS04470 or WP_000197060.1 or SAG0047_RS112160 or SAG0047_RS118975. MetaNetX MNXR69304.
- L-malate + NADP+ → CO2 + NADPH + Pyruvate in the cytosol. Malic Enzyme (NADP) (EC 1.1.1.40), encoded by SAG0047_RS114305. Rhea 18256; KEGG R00216; MetaNetX MNXR101443.
- H+ + Oxaloacetate + phosphate ⇌ CO2 + H2O + Phosphoenolpyruvate in the cytosol. phosphoenolpyruvate carboxylase, reversible (EC 4.1.1.31), encoded by SAG0047_RS120160 or WP_000019267.1. MetaNetX MNXR4381.
- glycerone + Phosphoenolpyruvate → Dihydroxyacetone phosphate + Pyruvate in the cytosol. Dihydroxyacetone phosphotransferase (EC 2.7.1.121), encoded by SAG0047_RS115420 or SAG0047_RS115420 or SAG0047_RS115425 or SAG0047_RS115430. MetaNetX MNXR1539.
- Acetate + Diphosphate → Acetyl phosphate + phosphate in the cytosol. Pyrophosphate:acetate phosphotransferase, encoded by arcC or WP_001074358.1 or SAG0047_RS119365 or SAG0047_RS119070. MetaNetX MNXR8294.
- 2 Ferricytochrome c + D-lactate → 2 Ferrocytochrome C + 2 H+ + Pyruvate in the cytosol. D-Lactate dehydrogenase irreversible (EC 1.1.2.4, 1.1.2.5), encoded by SAG0047_RS120475. MetaNetX MNXR68632.
- H2O + (R)-S-lactoylglutathionate(1-) → Reduced glutathione + H+ + D-lactate in the cytosol. Hydroxyacylglutathione Hydrolase (EC 3.1.2.6), encoded by SAG0047_RS117690. Rhea 25248; KEGG R01736; MetaNetX MNXR100353.
- Reduced glutathione + methylglyoxal → (R)-S-lactoylglutathionate(1-) in the cytosol. Lactoylglutathione Lyase (EC 4.4.1.5), encoded by SAG0047_RS116160 or gloA. Rhea 19072; KEGG R02530; MetaNetX MNXR100355.
- D-lactate + Ubiquinone-8 → Pyruvate + Ubiquinol-8 in the cytosol. D-lactate dehydrogenase (EC 1.1.2.4), encoded by SAG0047_RS120475. MetaNetX MNXR69308.

Genes: WP_000323650.1, SAG0047_RS118200, SAG0047_RS113635, SAG0047_RS113640, alsS, SAG0047_RS118735, WP_000047534.1, SAG0047_RS117685, SAG0047_RS114965, SAG0047_RS114765, WP_000106178.1, QOR44_RS07990, SAG0047_RS118205, SAG0047_RS115420, SAG0047_RS115425, SAG0047_RS115430, SAG0047_RS120475, SAG0047_RS117690, SAG0047_RS113335, SAG0047_RS116160, gloA, SAG0047_RS118975, SAG0047_RS112160, QOR44_RS04470, WP_000197060.1, SAG0047_RS114305, SAG0047_RS115080, SAG0047_RS112885, SAG0047_RS116540, SAG0047_RS112855, SAG0047_RS120160, WP_000019267.1, arcC, WP_001074358.1, SAG0047_RS119365, SAG0047_RS119070, SAG0047_RS111240, WP_032455382.1